Carbon metabolism - Devosia sp. H5989
KEGG pathway deq01200
Organism: Devosia sp. H5989 (Prokaryotes > Bacteria > Alphaproteobacteria > Devosia)
Derived from the reference map by orthology, which does not show that the pathway is active here.
Class: Pathway map

Carbon metabolism is the most basic aspect of life. This map presents an overall view of central carbon metabolism, where the number of carbons is shown for each compound denoted by a circle, excluding a cofactor (CoA, CoM, THF, or THMPT) that is replaced by an asterisk. The map contains carbon utilization pathways of glycolysis (map00010), pentose phosphate pathway (map00030), and citrate cycle (map00020), and six known carbon fixation pathways (map00710 and map00720) as well as some pathways of methane metabolism (map00680). The six carbon fixation pathways are: (1) reductive pentose phosphate cycle (Calvin cycle) in plants and cyanobacteria that perform oxygenic photosynthesis, (2) reductive citrate cycle in photosynthetic green sulfur bacteria and some chemolithoautotrophs, (3) 3-hydroxypropionate bi-cycle in photosynthetic green nonsulfur bacteria, two variants of 4-hydroxybutyrate pathways in Crenarchaeota called (4) hydroxypropionate-hydroxybutyrate cycle and (5) dicarboxylate-hydroxybutyrate cycle, and (6) reductive acetyl-CoA pathway in methanogenic bacteria.

Reductive pentose phosphate cycle (Calvin cycle) (module M00165, complete in this genome)
1. CO2 + D-Ribulose 1,5-bisphosphate => 3-Phospho-D-glycerate. D-Ribulose 1,5-bisphosphate + CO2 + H2O <=> 2 3-Phospho-D-glycerate (R00024, EC 4.1.1.39). Catalysed by ribulose-bisphosphate carboxylase large chain: rbcL (XM25_03245); ribulose-bisphosphate carboxylase small chain: XM25_03250.
2. 3-Phospho-D-glycerate <=> 3-Phospho-D-glyceroyl phosphate. ATP + 3-Phospho-D-glycerate <=> ADP + 3-Phospho-D-glyceroyl phosphate (R01512, EC 2.7.2.3). Catalysed by phosphoglycerate kinase: pgk (XM25_03235), pgk (XM25_14335).
3. 3-Phospho-D-glyceroyl phosphate <=> D-Glyceraldehyde 3-phosphate. D-Glyceraldehyde 3-phosphate + Orthophosphate + NAD+ <=> 3-Phospho-D-glyceroyl phosphate + NADH + H+ (R01061, EC 1.2.1.12). Catalysed by glyceraldehyde 3-phosphate dehydrogenase (phosphorylating): gapA (XM25_14325).
4. D-Glyceraldehyde 3-phosphate <=> Glycerone phosphate (R01015, EC 5.3.1.1). Catalysed by triosephosphate isomerase (TIM): XM25_06100.
5. D-Glyceraldehyde 3-phosphate + Glycerone phosphate <=> D-Fructose 1,6-bisphosphate. D-Fructose 1,6-bisphosphate <=> Glycerone phosphate + D-Glyceraldehyde 3-phosphate (R01068, EC 4.1.2.13). Catalysed by fructose-bisphosphate aldolase, class I: XM25_14340; fructose-bisphosphate aldolase, class II: XM25_03240; fructose-bisphosphate aldolase, class I: XM25_08595.
6. D-Fructose 1,6-bisphosphate => D-Fructose 6-phosphate. D-Fructose 1,6-bisphosphate + H2O <=> D-Fructose 6-phosphate + Orthophosphate (R00762, EC 3.1.3.11). Catalysed by fructose-1,6-bisphosphatase I: XM25_03225; fructose-1,6-bisphosphatase II / sedoheptulose-1,7-bisphosphatase: glpX (XM25_05765).
7. D-Fructose 6-phosphate + D-Glyceraldehyde 3-phosphate <=> D-Erythrose 4-phosphate + D-Xylulose 5-phosphate (R01067, EC 2.2.1.1). Catalysed by transketolase: XM25_14320.
8. D-Erythrose 4-phosphate + Glycerone phosphate => Sedoheptulose 1,7-bisphosphate. Sedoheptulose 1,7-bisphosphate <=> Glycerone phosphate + D-Erythrose 4-phosphate (R01829, EC 4.1.2.13). Catalysed by fructose-bisphosphate aldolase, class I: XM25_14340; fructose-bisphosphate aldolase, class II: XM25_03240; fructose-bisphosphate aldolase, class I: XM25_08595.
9. From the product of step 7: D-Erythrose 4-phosphate + D-Fructose 6-phosphate <=> Sedoheptulose 7-phosphate + D-Glyceraldehyde 3-phosphate. Sedoheptulose 7-phosphate + D-Glyceraldehyde 3-phosphate <=> D-Erythrose 4-phosphate + D-Fructose 6-phosphate (R08575, EC 2.2.1.2). Catalysed by transaldolase: XM25_00460.
10. From the product of step 8: Sedoheptulose 1,7-bisphosphate => Sedoheptulose 7-phosphate. Sedoheptulose 1,7-bisphosphate + H2O <=> Sedoheptulose 7-phosphate + Orthophosphate (R01845, EC 3.1.3.11, 3.1.3.37). Catalysed by fructose-1,6-bisphosphatase II / sedoheptulose-1,7-bisphosphatase: glpX.
11. Sedoheptulose 7-phosphate + D-Glyceraldehyde 3-phosphate <=> D-Ribose 5-phosphate + D-Xylulose 5-phosphate (R01641, EC 2.2.1.1). Catalysed by transketolase: XM25_14320.
12. D-Ribose 5-phosphate <=> D-Ribulose 5-phosphate (R01056, EC 5.3.1.6). Catalysed by ribose 5-phosphate isomerase A: XM25_03030.
13. From the product of step 11: D-Xylulose 5-phosphate <=> D-Ribulose 5-phosphate. D-Ribulose 5-phosphate <=> D-Xylulose 5-phosphate (R01529, EC 5.1.3.1). Catalysed by ribulose-phosphate 3-epimerase: XM25_03260, XM25_10060.
14. D-Ribulose 5-phosphate => D-Ribulose 1,5-bisphosphate. ATP + D-Ribulose 5-phosphate <=> ADP + D-Ribulose 1,5-bisphosphate (R01523, EC 2.7.1.19). Catalysed by phosphoribulokinase: XM25_03230.

Pentose phosphate pathway (Pentose phosphate cycle) (module M00004, complete in this genome)
1. beta-D-Glucose 6-phosphate => D-Glucono-1,5-lactone 6-phosphate. beta-D-Glucose 6-phosphate + NADP+ <=> D-Glucono-1,5-lactone 6-phosphate + NADPH + H+ (R02736, EC 1.1.1.363, 1.1.1.49). Catalysed by glucose-6-phosphate 1-dehydrogenase: XM25_19405. Alternatively: beta-D-Glucose 6-phosphate + NAD+ <=> D-Glucono-1,5-lactone 6-phosphate + NADH + H+ (R10907, EC 1.1.1.363). Catalysed by glucose-6-phosphate 1-dehydrogenase: XM25_19405.
2. D-Glucono-1,5-lactone 6-phosphate => 6-Phospho-D-gluconate. D-Glucono-1,5-lactone 6-phosphate + H2O <=> 6-Phospho-D-gluconate (R02035, EC 3.1.1.31). Catalysed by 6-phosphogluconolactonase: XM25_19400.
3. 6-Phospho-D-gluconate => D-Ribulose 5-phosphate. 6-Phospho-D-gluconate + NADP+ <=> D-Ribulose 5-phosphate + CO2 + NADPH + H+ (R01528, EC 1.1.1.44). Catalysed by 6-phosphogluconate dehydrogenase: XM25_09965. Alternatively: 6-Phospho-D-gluconate + NAD+ <=> D-Ribulose 5-phosphate + CO2 + NADH + H+ (R10221, EC 1.1.1.343). Catalysed by 6-phosphogluconate dehydrogenase: XM25_09965.
4. D-Ribulose 5-phosphate <=> D-Xylulose 5-phosphate. Reaction R01529 (XM25_03260, XM25_10060), as in step 13 of module M00165.
5. From the product of step 3: D-Ribulose 5-phosphate <=> D-Ribose 5-phosphate. Reaction R01056 (XM25_03030), as in step 12 of module M00165.
6. D-Ribose 5-phosphate + D-Xylulose 5-phosphate <=> Sedoheptulose 7-phosphate + D-Glyceraldehyde 3-phosphate. Reaction R01641 (XM25_14320), as in step 11 of module M00165.
7. Sedoheptulose 7-phosphate + D-Glyceraldehyde 3-phosphate <=> D-Erythrose 4-phosphate + D-Fructose 6-phosphate. Reaction R08575 (XM25_00460), as in step 9 of module M00165.
8. D-Erythrose 4-phosphate + D-Xylulose 5-phosphate <=> D-Fructose 6-phosphate + D-Glyceraldehyde 3-phosphate. Reaction R01067 (XM25_14320), as in step 7 of module M00165.
9. D-Fructose 6-phosphate <=> alpha-D-Glucose 6-phosphate. alpha-D-Glucose 6-phosphate <=> D-Fructose 6-phosphate (R13199, EC 5.3.1.9). Catalysed by glucose-6-phosphate isomerase: XM25_06840.
10. alpha-D-Glucose 6-phosphate <=> beta-D-Glucose 6-phosphate (R02739, EC 5.3.1.9). Catalysed by glucose-6-phosphate isomerase: XM25_06840.

Glycolysis (Embden-Meyerhof pathway), glucose => pyruvate (module M00001, complete in this genome)
1. alpha-D-Glucose => alpha-D-Glucose 6-phosphate. ATP + alpha-D-Glucose <=> ADP + alpha-D-Glucose 6-phosphate (R01786, EC 2.7.1.2). Catalysed by glucokinase: XM25_08580.
2. alpha-D-Glucose 6-phosphate <=> D-Fructose 6-phosphate. Reaction R13199 (XM25_06840), as in step 9 of module M00004.
3. D-Fructose 6-phosphate => D-Fructose 1,6-bisphosphate. ATP + D-Fructose 6-phosphate <=> ADP + D-Fructose 1,6-bisphosphate (R00756, EC 2.7.1.11). Catalysed by 6-phosphofructokinase 2: XM25_08590.
4. D-Fructose 1,6-bisphosphate <=> Glycerone phosphate + D-Glyceraldehyde 3-phosphate. Reaction R01068 (XM25_14340, XM25_03240, XM25_08595), as in step 5 of module M00165.
5. Glycerone phosphate <=> D-Glyceraldehyde 3-phosphate. Reaction R01015 (XM25_06100), as in step 4 of module M00165.
6. D-Glyceraldehyde 3-phosphate <=> 3-Phospho-D-glyceroyl phosphate. Reaction R01061 (gapA), as in step 3 of module M00165.
7. 3-Phospho-D-glyceroyl phosphate <=> 3-Phospho-D-glycerate. Reaction R01512 (pgk), as in step 2 of module M00165.
8. 3-Phospho-D-glycerate <=> 2-Phospho-D-glycerate. 2-Phospho-D-glycerate <=> 3-Phospho-D-glycerate (R01518, EC 5.4.2.11). Catalysed by 2,3-bisphosphoglycerate-dependent phosphoglycerate mutase: XM25_17750.
9. 2-Phospho-D-glycerate <=> Phosphoenolpyruvate. 2-Phospho-D-glycerate <=> Phosphoenolpyruvate + H2O (R00658, EC 4.2.1.11). Catalysed by enolase 1/2/3: eno (XM25_06765).
10. Phosphoenolpyruvate => Pyruvate. ATP + Pyruvate <=> ADP + Phosphoenolpyruvate (R00200, EC 2.7.1.40). Catalysed by pyruvate kinase: XM25_19310.

Citrate cycle (TCA cycle, Krebs cycle) (module M00009, complete in this genome)
1. Acetyl-CoA + Oxaloacetate <=> Citrate. Citrate + CoA <=> Acetyl-CoA + H2O + Oxaloacetate (R00351, EC 2.3.3.1). Catalysed by citrate synthase: gltA (XM25_06000), XM25_07125, XM25_07130.
2. Citrate => Isocitrate. Citrate <=> cis-Aconitate + H2O (R01325, EC 4.2.1.3). Catalysed by aconitate hydratase: XM25_16460. Then: Isocitrate <=> cis-Aconitate + H2O (R01900, EC 4.2.1.3). Catalysed by aconitate hydratase: XM25_16460. Alternatively: Citrate <=> Isocitrate (R01324, EC 4.2.1.3). Catalysed by aconitate hydratase: XM25_16460.
3. Isocitrate => 2-Oxoglutarate. Isocitrate + NADP+ <=> Oxalosuccinate + NADPH + H+ (R01899, EC 1.1.1.42). Catalysed by isocitrate dehydrogenase: XM25_10245. Then: Oxalosuccinate <=> 2-Oxoglutarate + CO2 (R00268, EC 1.1.1.42). Catalysed by isocitrate dehydrogenase: XM25_10245. Alternatively: Isocitrate + NADP+ <=> 2-Oxoglutarate + CO2 + NADPH + H+ (R00267, EC 1.1.1.42). Catalysed by isocitrate dehydrogenase: XM25_10245.
4. 2-Oxoglutarate + Enzyme N6-(lipoyl)lysine => [Dihydrolipoyllysine-residue succinyltransferase] S-succinyldihydrolipoyllysine. 2-Oxoglutarate + Thiamin diphosphate <=> 3-Carboxy-1-hydroxypropyl-ThPP + CO2 (R00621, EC 1.2.4.2). Catalysed by 2-oxoglutarate dehydrogenase E1 component: sucA (XM25_17290). Then: 3-Carboxy-1-hydroxypropyl-ThPP + Enzyme N6-(lipoyl)lysine <=> [Dihydrolipoyllysine-residue succinyltransferase] S-succinyldihydrolipoyllysine + Thiamin diphosphate (R03316, EC 1.2.4.2). Catalysed by 2-oxoglutarate dehydrogenase E1 component: sucA. Alternatively: 2-Oxoglutarate + Enzyme N6-(lipoyl)lysine <=> [Dihydrolipoyllysine-residue succinyltransferase] S-succinyldihydrolipoyllysine + CO2 (R01700, EC 1.2.4.2). Catalysed by 2-oxoglutarate dehydrogenase E1 component: sucA.
5. [Dihydrolipoyllysine-residue succinyltransferase] S-succinyldihydrolipoyllysine => Succinyl-CoA + Enzyme N6-(dihydrolipoyl)lysine. Succinyl-CoA + Enzyme N6-(dihydrolipoyl)lysine <=> CoA + [Dihydrolipoyllysine-residue succinyltransferase] S-succinyldihydrolipoyllysine (R02570, EC 2.3.1.61). Catalysed by 2-oxoglutarate dehydrogenase E2 component (dihydrolipoamide succinyltransferase): XM25_17285.
6. Enzyme N6-(dihydrolipoyl)lysine => Enzyme N6-(lipoyl)lysine. Enzyme N6-(dihydrolipoyl)lysine + NAD+ <=> Enzyme N6-(lipoyl)lysine + NADH + H+ (R07618, EC 1.8.1.4). Catalysed by dihydrolipoyl dehydrogenase: XM25_06725, XM25_17270.
7. Succinyl-CoA <=> Succinate. ATP + Succinate + CoA <=> ADP + Orthophosphate + Succinyl-CoA (R00405, EC 6.2.1.5). Catalysed by succinyl-CoA synthetase alpha subunit: XM25_17295; succinyl-CoA synthetase beta subunit: sucC (XM25_17305).
8. Succinate <=> Fumarate. Quinone + Succinate <=> Hydroquinone + Fumarate (R02164, EC 1.3.5.1). Catalysed by succinate dehydrogenase flavoprotein subunit: XM25_17345; succinate dehydrogenase iron-sulfur subunit: XM25_17330; succinate dehydrogenase cytochrome b subunit: XM25_17355; succinate dehydrogenase membrane anchor subunit: XM25_17350.
9. Fumarate <=> (S)-Malate. (S)-Malate <=> Fumarate + H2O (R01082, EC 4.2.1.2). Catalysed by fumarate hydratase, class II: fumC (XM25_16870).
10. (S)-Malate <=> Oxaloacetate. (S)-Malate + NAD+ <=> Oxaloacetate + NADH + H+ (R00342, EC 1.1.1.37). Catalysed by malate dehydrogenase: XM25_17310.

Entner-Doudoroff pathway, glucose-6P => glyceraldehyde-3P + pyruvate (module M00008, complete in this genome)
1. beta-D-Glucose 6-phosphate => D-Glucono-1,5-lactone 6-phosphate. Reaction R02736 (XM25_19405), as in step 1 of module M00004.
2. D-Glucono-1,5-lactone 6-phosphate => 6-Phospho-D-gluconate. Reaction R02035 (XM25_19400), as in step 2 of module M00004.
3. 6-Phospho-D-gluconate => 2-Dehydro-3-deoxy-6-phospho-D-gluconate. 6-Phospho-D-gluconate <=> 2-Dehydro-3-deoxy-6-phospho-D-gluconate + H2O (R02036, EC 4.2.1.12). Catalysed by phosphogluconate dehydratase: XM25_19395.
4. 2-Dehydro-3-deoxy-6-phospho-D-gluconate <=> D-Glyceraldehyde 3-phosphate + Pyruvate (R05605, EC 4.1.2.14). Catalysed by 2-dehydro-3-deoxyphosphogluconate aldolase / (4S)-4-hydroxy-2-oxoglutarate aldolase: XM25_14800.

Glycine cleavage system (module M00621, complete in this genome)
1. Glycine + Lipoylprotein <=> [Protein]-S8-aminomethyldihydrolipoyllysine + CO2 (R03425, EC 1.4.4.2). Catalysed by glycine cleavage system P protein (glycine dehydrogenase) subunit 1: XM25_01485; glycine cleavage system P protein (glycine dehydrogenase) subunit 2: XM25_01490.
2. [Protein]-S8-aminomethyldihydrolipoyllysine + Tetrahydrofolate <=> Dihydrolipoylprotein + 5,10-Methylenetetrahydrofolate + Ammonia (R04125, EC 2.1.2.10). Catalysed by glycine cleavage system T protein (aminomethyltransferase): XM25_01475.
3. Dihydrolipoylprotein => Lipoylprotein. Dihydrolipoylprotein + NAD+ <=> Lipoylprotein + NADH + H+ (R03815, EC 1.8.1.4). Catalysed by dihydrolipoyl dehydrogenase: XM25_06725, XM25_17270.
4. From the substrate of step 2: Glycine + Tetrahydrofolate => Ammonia + 5,10-Methylenetetrahydrofolate. Glycine + Tetrahydrofolate + NAD+ <=> 5,10-Methylenetetrahydrofolate + Ammonia + CO2 + NADH + H+ (R01221, EC 1.4.1.27). Catalysed by glycine cleavage system P protein (glycine dehydrogenase) subunit 1: XM25_01485; glycine cleavage system P protein (glycine dehydrogenase) subunit 2: XM25_01490; dihydrolipoyl dehydrogenase: XM25_06725, XM25_17270; glycine cleavage system T protein (aminomethyltransferase): XM25_01475; glycine cleavage system H protein: XM25_01480.

Serine biosynthesis, glycerate-3P => serine (module M00020, complete in this genome)
1. 3-Phospho-D-glycerate => 3-Phosphonooxypyruvate. 3-Phospho-D-glycerate + NAD+ <=> 3-Phosphonooxypyruvate + NADH + H+ (R01513, EC 1.1.1.95). Catalysed by D-3-phosphoglycerate dehydrogenase / 2-oxoglutarate reductase: XM25_13920.
2. 3-Phosphonooxypyruvate => O-Phospho-L-serine. O-Phospho-L-serine + 2-Oxoglutarate <=> 3-Phosphonooxypyruvate + L-Glutamate (R04173, EC 2.6.1.52). Catalysed by phosphoserine aminotransferase: XM25_13925.
3. O-Phospho-L-serine => L-Serine. O-Phospho-L-serine + H2O <=> L-Serine + Orthophosphate (R00582, EC 3.1.3.3). Catalysed by phosphoserine phosphatase: XM25_10925.

Propanoyl-CoA metabolism, propanoyl-CoA => succinyl-CoA (module M00741, complete in this genome)
1. Propanoyl-CoA => (S)-Methylmalonyl-CoA. ATP + Propanoyl-CoA + HCO3- <=> ADP + Orthophosphate + (S)-Methylmalonyl-CoA (R01859, EC 6.4.1.3). Catalysed by propionyl-CoA carboxylase alpha subunit: XM25_12480; propionyl-CoA carboxylase beta subunit: XM25_12490.
2. (S)-Methylmalonyl-CoA => (R)-Methylmalonyl-CoA. (R)-Methylmalonyl-CoA <=> (S)-Methylmalonyl-CoA (R02765, EC 5.1.99.1). Catalysed by methylmalonyl-CoA/ethylmalonyl-CoA epimerase: XM25_12470.
3. (R)-Methylmalonyl-CoA <=> Succinyl-CoA (R00833, EC 5.4.99.2). Catalysed by methylmalonyl-CoA mutase: XM25_12475.

Cysteine biosynthesis, serine => cysteine (module M00021, complete in this genome)
1. L-Serine => O-Acetyl-L-serine. L-Serine + Acetyl-CoA <=> O-Acetyl-L-serine + CoA (R00586, EC 2.3.1.30). Catalysed by serine O-acetyltransferase: XM25_09935.
2. O-Acetyl-L-serine + Hydrogen sulfide => L-Cysteine. O-Acetyl-L-serine + Hydrogen sulfide <=> L-Cysteine + Acetate (R00897, EC 2.5.1.47). Catalysed by cysteine synthase: XM25_07600.

Further reactions
Acetyl-CoA => Malonyl-CoA. ATP + Acetyl-CoA + HCO3- <=> ADP + Orthophosphate + Malonyl-CoA (R00742, EC 6.4.1.2). Catalysed by acetyl-CoA carboxylase, biotin carboxylase subunit: XM25_08235; acetyl-CoA carboxylase carboxyl transferase subunit alpha: XM25_15615; acetyl-CoA carboxylase carboxyl transferase subunit beta: XM25_19475; acetyl-CoA carboxylase biotin carboxyl carrier protein: XM25_08230.
3-Hydroxypropionyl-CoA => Propenoyl-CoA. 3-Hydroxypropionyl-CoA <=> Propenoyl-CoA + H2O (R03045, EC 4.2.1.17). Catalysed by 3-hydroxyacyl-CoA dehydrogenase / enoyl-CoA hydratase / 3-hydroxybutyryl-CoA epimerase: XM25_14550.
Crotonoyl-CoA <=> (S)-3-Hydroxybutanoyl-CoA. (S)-3-Hydroxybutanoyl-CoA <=> Crotonoyl-CoA + H2O (R03026, EC 4.2.1.17). Catalysed by 3-hydroxyacyl-CoA dehydrogenase / enoyl-CoA hydratase / 3-hydroxybutyryl-CoA epimerase: XM25_14550.
(S)-3-Hydroxybutanoyl-CoA <=> Acetoacetyl-CoA. (S)-3-Hydroxybutanoyl-CoA + NAD+ <=> Acetoacetyl-CoA + NADH + H+ (R01975, EC 1.1.1.35). Catalysed by 3-hydroxyacyl-CoA dehydrogenase / enoyl-CoA hydratase / 3-hydroxybutyryl-CoA epimerase: XM25_14550.
Acetoacetyl-CoA <=> Acetyl-CoA. 2 Acetyl-CoA <=> CoA + Acetoacetyl-CoA (R00238, EC 2.3.1.9). Catalysed by acetyl-CoA C-acetyltransferase: XM25_08380, XM25_14545.
Pyruvate => Phosphoenolpyruvate. ATP + Pyruvate + H2O <=> AMP + Phosphoenolpyruvate + Orthophosphate (R00199, EC 2.7.9.2). Catalysed by pyruvate, water dikinase: XM25_08575.
(2S)-Ethylmalonyl-CoA <=> (2R)-Ethylmalonyl-CoA (R09979, EC 5.1.99.1). Catalysed by methylmalonyl-CoA/ethylmalonyl-CoA epimerase: XM25_12470.
Pyruvate => Oxaloacetate. ATP + Pyruvate + HCO3- <=> ADP + Orthophosphate + Oxaloacetate (R00344, EC 6.4.1.1). Catalysed by pyruvate carboxylase: XM25_16920.
D-Ribulose 1,5-bisphosphate => 2-Phosphoglycolate + 3-Phospho-D-glycerate. D-Ribulose 1,5-bisphosphate + Oxygen <=> 3-Phospho-D-glycerate + 2-Phosphoglycolate (R03140, EC 4.1.1.39). Catalysed by ribulose-bisphosphate carboxylase large chain: rbcL; ribulose-bisphosphate carboxylase small chain: XM25_03250.
Hydrogen peroxide => Oxygen. 2 Hydrogen peroxide <=> Oxygen + 2 H2O (R00009, EC 1.11.1.6). Catalysed by catalase: XM25_11265.
Glycine => L-Serine. 5,10-Methylenetetrahydrofolate + Glycine + H2O <=> Tetrahydrofolate + L-Serine (R00945, EC 2.1.2.1). Catalysed by glycine hydroxymethyltransferase: glyA (XM25_05595).
D-Glycerate => 2-Phospho-D-glycerate. D-Glycerate + ATP <=> 2-Phospho-D-glycerate + ADP (R08572, EC 2.7.1.165). Catalysed by glycerate 2-kinase: XM25_21320.
Acetate <=> Acetyl phosphate. ATP + Acetate <=> ADP + Acetyl phosphate (R00315, EC 2.7.2.1). Catalysed by acetate kinase: XM25_08485.
Acetate => Acetyl-CoA. ATP + Acetate + CoA <=> AMP + Diphosphate + Acetyl-CoA (R00235, EC 6.2.1.1). Catalysed by acetyl-CoA synthetase: XM25_10645.
10-Formyltetrahydrofolate => 5,10-Methenyltetrahydrofolate. 5,10-Methenyltetrahydrofolate + H2O <=> 10-Formyltetrahydrofolate + H+ (R01655, EC 3.5.4.9). Catalysed by methylenetetrahydrofolate dehydrogenase (NADP+) / methenyltetrahydrofolate cyclohydrolase: XM25_06195.
5,10-Methenyltetrahydrofolate => 5,10-Methylenetetrahydrofolate. 5,10-Methylenetetrahydrofolate + NADP+ <=> 5,10-Methenyltetrahydrofolate + NADPH (R01220, EC 1.5.1.5). Catalysed by methylenetetrahydrofolate dehydrogenase (NADP+) / methenyltetrahydrofolate cyclohydrolase: XM25_06195.
5,10-Methylenetetrahydrofolate => 5-Methyltetrahydrofolate. 5-Methyltetrahydrofolate + NAD+ <=> 5,10-Methylenetetrahydrofolate + NADH + H+ (R07168, EC 1.5.1.54). Catalysed by methylenetetrahydrofolate reductase (NADH): XM25_11245.
3-Oxopropanoate => Acetyl-CoA. 3-Oxopropanoate + CoA + NAD+ <=> Acetyl-CoA + CO2 + NADH + H+ (R00705, EC 1.2.1.18, 1.2.1.27). Catalysed by malonate-semialdehyde dehydrogenase (acetylating) / methylmalonate-semialdehyde dehydrogenase: XM25_18010.
3-Oxopropanoate => Acetyl-CoA. 3-Oxopropanoate + CoA + NADP+ <=> Acetyl-CoA + CO2 + NADPH + H+ (R00706, EC 1.2.1.18). Catalysed by malonate-semialdehyde dehydrogenase (acetylating) / methylmalonate-semialdehyde dehydrogenase: XM25_18010.
2-Dehydro-3-deoxy-D-gluconate => 2-Dehydro-3-deoxy-6-phospho-D-gluconate. ATP + 2-Dehydro-3-deoxy-D-gluconate <=> ADP + 2-Dehydro-3-deoxy-6-phospho-D-gluconate (R01541, EC 2.7.1.45). Catalysed by 2-dehydro-3-deoxygluconokinase: XM25_22275.
Oxaloacetate => Phosphoenolpyruvate. ATP + Oxaloacetate <=> ADP + Phosphoenolpyruvate + CO2 (R00341, EC 4.1.1.49). Catalysed by phosphoenolpyruvate carboxykinase (ATP): XM25_20155.
(S)-Malate <=> Pyruvate + CO2. (S)-Malate + NADP+ <=> Pyruvate + CO2 + NADPH + H+ (R00216, EC 1.1.1.40). Catalysed by malate dehydrogenase (oxaloacetate-decarboxylating)(NADP+): XM25_09050.
D-Ribose 5-phosphate <=> 5-Phospho-alpha-D-ribose 1-diphosphate. ATP + D-Ribose 5-phosphate <=> AMP + 5-Phospho-alpha-D-ribose 1-diphosphate (R01049, EC 2.7.6.1). Catalysed by ribose-phosphate pyrophosphokinase: XM25_12285.
(S)-Malate <=> Acetyl-CoA + Glyoxylate. (S)-Malate + CoA <=> Acetyl-CoA + H2O + Glyoxylate (R00472, EC 2.3.3.9). Catalysed by malate synthase: XM25_04090, XM25_12580.
Pyruvate => Acetyl-CoA. Pyruvate + CoA + NAD+ <=> Acetyl-CoA + CO2 + NADH + H+ (R00209, EC 1.2.1.104). Catalysed by pyruvate dehydrogenase E1 component subunit alpha: XM25_06745; pyruvate dehydrogenase E1 component subunit beta: XM25_06740; dihydrolipoyl dehydrogenase: XM25_06725, XM25_17270; pyruvate dehydrogenase E2 component (dihydrolipoyllysine-residue acetyltransferase): XM25_06735.
2-Oxoglutarate => Succinyl-CoA. 2-Oxoglutarate + CoA + NAD+ <=> Succinyl-CoA + CO2 + NADH + H+ (R08549, EC 1.2.1.105). Catalysed by 2-oxoglutarate dehydrogenase E1 component: sucA; dihydrolipoyl dehydrogenase: XM25_06725, XM25_17270; 2-oxoglutarate dehydrogenase E2 component (dihydrolipoamide succinyltransferase): XM25_17285.
alpha-D-Glucose 6-phosphate <=> beta-D-Fructose 6-phosphate (R02740, EC 5.3.1.9). Catalysed by glucose-6-phosphate isomerase: XM25_06840.
L-Serine => Ammonia + Pyruvate. L-Serine <=> Pyruvate + Ammonia (R00220, EC 4.3.1.17, 4.3.1.19). Catalysed by L-serine dehydratase: XM25_02455; threonine dehydratase: XM25_06330.
D-Gluconic acid => 6-Phospho-D-gluconate. ATP + D-Gluconic acid <=> ADP + 6-Phospho-D-gluconate (R01737, EC 2.7.1.12). Catalysed by gluconokinase: XM25_09975.
Links beta-D-Glucose and D-Glucono-1,5-lactone. beta-D-Glucose + NAD+ <=> D-Glucono-1,5-lactone + NADH + H+ (R01520, EC 1.1.1.47). Catalysed by glucose 1-dehydrogenase: XM25_00225, XM25_05220.
D-Glucono-1,5-lactone => D-Gluconic acid. D-Glucono-1,5-lactone + H2O <=> D-Gluconic acid (R01519, EC 3.1.1.17). Catalysed by gluconolactonase: XM25_14920.
Links beta-D-Glucose and D-Glucono-1,5-lactone. beta-D-Glucose + NADP+ <=> D-Glucono-1,5-lactone + NADPH + H+ (R01521, EC 1.1.1.47). Catalysed by glucose 1-dehydrogenase: XM25_00225, XM25_05220.

Modules complete in this genome
Serine biosynthesis, glycerate-3P => serine (M00020)
Cysteine biosynthesis, serine => cysteine (M00021)
Citrate cycle, first carbon oxidation, oxaloacetate => 2-oxoglutarate (M00010)
Citrate cycle, second carbon oxidation, 2-oxoglutarate => oxaloacetate (M00011)
Glycolysis, core module involving three-carbon compounds (M00002)
Pentose phosphate pathway (Pentose phosphate cycle) (M00004)
PRPP biosynthesis, ribose-5P => PRPP (M00005)
Pentose phosphate pathway, oxidative phase, glucose-6P => ribulose-5P (M00006)
Glycolysis (Embden-Meyerhof pathway), glucose => pyruvate (M00001)
Pentose phosphate pathway, non-oxidative phase, fructose-6P => ribose-5P (M00007)
Entner-Doudoroff pathway, glucose-6P => glyceraldehyde-3P + pyruvate (M00008)
Citrate cycle (TCA cycle, Krebs cycle) (M00009)
Propanoyl-CoA metabolism, propanoyl-CoA => succinyl-CoA (M00741)
Glycine cleavage system (M00621)
Pyruvate oxidation, pyruvate => acetyl-CoA (M00307)
Reductive pentose phosphate cycle (Calvin cycle) (M00165)
